Histidine metabolism in an organism or community that the file does not name
Subsystem of gapfilled_cpd00009_c0 (C-CoMP-STC/GEM-mit1002), a genome-scale metabolic model of an organism or community that the file does not name. It holds 18 reactions and 14 genes.
The model file names no subsystems; reactions are grouped by the subsystem or pathway that their identifiers have in BiGG, VMH, KEGG or MetaCyc, so a group may be only a fragment of its pathway.

- 2-Oxoglutarate + L-histidinol-phosphate ⇌ L-Glutamate + imidazole acetol-phosphate in the cytosol. 5-Amino-2-oxopentanoate:2-oxoglutarate aminotransferase (EC 2.6.1.9), encoded by 2548.
- L-Glutamate + Formamide → H2O + N-Formimino-L-glutamate in the cytosol. N-Formimino-L-glutamate formiminohydrolase (EC 3.5.3.8), encoded by 878.
- H2O + N-Formimino-L-glutamate ⇌ NH3 + N-Formyl-L-glutamate in the cytosol. N-Formimino-L-glutamate iminohydrolase (EC 3.5.3.13), no gene assigned.
- H2O + N-Formyl-L-glutamate ⇌ L-Glutamate + Formate in the cytosol. N-Formyl-L-glutamate amidohydrolase (EC 3.5.1.68), no gene assigned.
- L-Glutamate + 5-Formiminotetrahydrofolate ⇌ Tetrahydrofolate + N-Formimino-L-glutamate in the cytosol. 5-Formiminotetrahydrofolate:L-glutamate N-formiminotransferase (EC 2.1.2.5), no gene assigned.
- ATP + PRPP → PPi + H+ + Phosphoribosyl-ATP in the cytosol. 1-(5-phospho-D-ribosyl)-ATP:diphosphate phospho-alpha-D-ribosyl-transferase (EC 2.4.2.17), encoded by 2546.
- H2O + Phosphoribosyl-ATP → PPi + 2 H+ + Phosphoribosyl-AMP in the cytosol. Phosphoribosyl-ATP pyrophosphohydrolase (EC 3.6.1.31), encoded by 2553.
- H2O + Phosphoribosyl-AMP ⇌ phosphoribosylformiminoaicar-phosphate in the cytosol. 1-(5-phospho-D-ribosyl)-AMP 1,6-hydrolase (EC 3.5.4.19), encoded by 2553.
- H+ + phosphoribosylformiminoaicar-phosphate ⇌ phosphoribulosylformimino-AICAR-phosphate in the cytosol. N-(5'-Phospho-D-ribosylformimino)-5-amino-1- (5''-phospho-D-ribosyl)-4-imidazolecarboxamide ketol-isomerase (EC 5.3.1.16), encoded by 2551.
- L-Glutamine + phosphoribulosylformimino-AICAR-phosphate → L-Glutamate + 2 H+ + D-erythro-imidazol-glycerol-phosphate + AICAR in the cytosol. Imidazole-glycerol-3-phosphate synthase (EC 2.4.2.-, 4.1.3.-, 4.3.2.10), encoded by 2550 or 2552.
- D-erythro-imidazol-glycerol-phosphate → H2O + imidazole acetol-phosphate in the cytosol. D-erythro-1-(Imidazol-4-yl)glycerol 3-phosphate hydro-lyase (EC 4.2.1.19), encoded by 2549.
- H2O + L-histidinol-phosphate → Phosphate + L-Histidinol in the cytosol. L-Histidinol-phosphate phosphohydrolase (EC 3.1.3.15), encoded by 2549.
- NAD + L-Histidinol ⇌ NADH + H+ + L-Histidinal in the cytosol. L-Histidinol:NAD+ oxidoreductase (EC 1.1.1.23), encoded by 2547.
- H2O + NAD + L-Histidinal → NADH + 2 H+ + L-Histidine in the cytosol. L-Histidinal:NAD+ oxidoreductase (EC 1.1.1.23), encoded by 2547.
- L-Histidine → NH3 + Urocanate in the cytosol. L-histidine ammonia-lyase (urocanate-forming) (EC 4.3.1.3), encoded by 882.
- H+ + 4-Imidazolone-5-propanoate ⇌ H2O + Urocanate in the cytosol. 4,5-Dihydro-4-oxo-5-imidazolepropanoate hydro-lyase (EC 4.2.1.49), encoded by 881.
- H2O + H+ + 4-Imidazolone-5-propanoate → N-Formimino-L-glutamate in the cytosol. 4-imidazolone-5-propanoate amidohydrolase (EC 3.5.2.7), encoded by 879.
- H2O + NAD + Imidazole acetaldehyde → NADH + 2 H+ + 4-Imidazoleacetate in the cytosol. Imidazole acetaldehyde:NAD+ oxidoreductase (EC 1.2.1.3), encoded by 517 or 3212.